Reactions with no subsystem in Blattabacterium sp. (Blattella germanica) str. Bge
Subsystem of KBase model GCF_000022605.2, a genome-scale metabolic model of Blattabacterium sp. (Blattella germanica) str. Bge. It holds 168 reactions and 109 genes.

- Citrate <=> Isocitrate in the cytosol. citrate hydroxymutase (EC 4.2.1.3), encoded by BLBBGE_RS00085.
- CoA + Myristoyl-ACP <=> Myristoyl-CoA + ACP in the cytosol. [Acyl-carrier-protein] acetyltransferase, encoded by BLBBGE_RS02645.
- H+ + Myristoyl-CoA + 1-tetradecanoyl-sn-glycerol 3-phosphate => CoA + 1,2-ditetradecanoyl-sn-glycerol 3-phosphate in the cytosol. myristoyl-1-acylglycerol-3-phosphate O-acyltransferase (EC 2.3.1.51), encoded by BLBBGE_RS02510.
- CoA + H+ + Octodecanoyl-ACP <=> strcoa + ACP in the cytosol. stearyl-ACP:[acyl-carrier-protein] transferase (EC 2.3.1.3), encoded by BLBBGE_RS02645.
- H+ + strcoa + 1-octadecanoyl-sn-glycerol 3-phosphate => CoA + 1,2-dioctadecanoyl-sn-glycerol 3-phosphate in the cytosol. stearoyl-1-acylglycerol-3-phosphate O-acyltransferase (EC 2.3.1.51), encoded by BLBBGE_RS02510.
- CoA + 2 H+ + 13-methyl-tetra-decanoyl-ACP <=> fa3coa + ACP in the cytosol. 13-methyl-tetra-decanoyl-ACP:[acyl-carrier-protein] transferase (EC 2.3.1.0), encoded by BLBBGE_RS02645.
- fa3coa + 1-isopentadecanoyl-sn-glycerol 3-phosphate => CoA + H+ + 1,2-diisopentadecanoyl-sn-glycerol 3-phosphate in the cytosol. isopentadecanoyl-1-acylglycerol-3-phosphate O-acyltransferase (EC 2.3.1.51), encoded by BLBBGE_RS02510.
- CTP + 1,2-diisopentadecanoyl-sn-glycerol 3-phosphate <=> PPi + H+ + CDP-1,2-diisopentadecanoylglycerol in the cytosol. isopentadecanoyl-phosphatidate cytidylyltransferase (EC 2.7.7.41), encoded by BLBBGE_RS01095.
- L-Serine + CDP-1,2-diisopentadecanoylglycerol => CMP + 2 H+ + Diisopentadecanoylphosphatidylserine in the cytosol. isopentadecanoyl-CDPdiacylglycerol-serine O-phosphatidyltransferase (EC 2.7.8.8), encoded by BLBBGE_RS02615.
- 2 H+ + Diisopentadecanoylphosphatidylserine <=> CO2 + Diisopentadecanoylphosphatidylethanolamine in the cytosol. isopentadecanoyl-phosphatidylserine decarboxylase (EC 4.1.1.65), encoded by BLBBGE_RS01100.
- 2-Methylbutyryl-CoA + ACP <=> CoA + H+ + 2-methylbutyryl-ACP in the cytosol. 2-methylbutanoyl-CoA:[acyl-carrier-protein] transferase (EC 2.3.1.0), encoded by BLBBGE_RS02645.
- Malonyl-acyl-carrierprotein- + 2-methylbutyryl-ACP => CO2 + ACP + 4-methyl-3-oxo-hexanoyl-ACP in the cytosol. 4-methyl-3-oxo-hexanoyl-ACP:malonyl-[acyl-carrier-protein] C-acyltransferase (decarboxylating) (EC 2.3.1.0), encoded by BLBBGE_RS00390 and BLBBGE_RS00550.
- Isobutyryl-CoA + ACP <=> CoA + H+ + isobutyryl-ACP in the cytosol. 2-methylpropionyl-CoA:[acyl-carrier-protein] transferase (EC 2.3.1.0), encoded by BLBBGE_RS02645.
- Malonyl-acyl-carrierprotein- + isobutyryl-ACP => CO2 + ACP + 4-methyl-3-oxo-pentanoyl-ACP in the cytosol. 2-methylpropionyl-ACP:malonyl-[acyl-carrier-protein] C-acyltransferase (decarboxylating) (EC 2.3.1.0), encoded by BLBBGE_RS00390 and BLBBGE_RS00550.
- CoA + 2 H+ + 14-methyl-hexa-decanoyl-ACP <=> fa12coa + ACP in the cytosol. 14-methyl-hexa-decanoyl-ACP:[acyl-carrier-protein] transferase (EC 2.3.1.0), encoded by BLBBGE_RS02645.
- fa12coa + 1-anteisoheptadecanoyl-sn-glycerol 3-phosphate => CoA + H+ + 1,2-dianteisoheptadecanoyl-sn-glycerol 3-phosphate in the cytosol. anteisoheptadecanoyl-1-acylglycerol-3-phosphate O-acyltransferase (EC 2.3.1.51), encoded by BLBBGE_RS02510.
- CTP + 1,2-dianteisoheptadecanoyl-sn-glycerol 3-phosphate <=> PPi + H+ + CDP-1,2-dianteisoheptadecanoylglycerol in the cytosol. anteisoheptadecanoyl-phosphatidate cytidylyltransferase (EC 2.7.7.41), encoded by BLBBGE_RS01095.
- L-Serine + CDP-1,2-dianteisoheptadecanoylglycerol => CMP + 2 H+ + Dianteisoheptadecanoylphosphatidylserine in the cytosol. anteisoheptadecanoyl-CDPdiacylglycerol-serine O-phosphatidyltransferase (EC 2.7.8.8), encoded by BLBBGE_RS02615.
- 2 H+ + Dianteisoheptadecanoylphosphatidylserine <=> CO2 + Dianteisoheptadecanoylphosphatidylethanolamine in the cytosol. anteisoheptadecanoyl-phosphatidylserine decarboxylase (EC 4.1.1.65), encoded by BLBBGE_RS01100.
- 35.5403 H2O + 40.1102 ATP + 0.00309647 NAD + 0.00309647 NADP + 0.00309647 CoA + 0.00309647 FAD + 0.00309647 Pyridoxal phosphate + 0.00309647 S-Adenosyl-L-methionine + 0.219088 L-Glutamate + 0.00309647 Heme + 0.00309647 Mn2+ + 0.50987 Glycine + 0.00309647 Zn2+ + 0.427934 L-Alanine + 0.135407 GTP + 0.285438 L-Lysine + 0.200831 L-Aspartate + 0.00309647 GSH + 0.00309647 Sulfate + 0.246697 L-Arginine + 0.0841036 CTP + 0.219088 L-Glutamine + 0.179456 L-Serine + 0.00309647 TPP + 0.00309647 Cu2+ + 0.127801 L-Methionine + 0.0908319 UTP + 0.00309647 Ca2+ + 0.0472019 L-Tryptophan + 0.154519 L-Phenylalanine + 0.120677 L-Tyrosine + 0.0761465 L-Cysteine + 0.00309647 Tetrahydrofolate + 0.00309647 Cl- + 0.375389 L-Leucine + 0.0233316 dATP + 0.00309647 Putrescine + 0.0792636 L-Histidine + 0.184355 L-Proline + 0.200831 L-Asparagine + 0.00309647 Co2+ + 0.352233 L-Valine + 0.211073 L-Threonine + 0.00309647 Calomide + 0.00309647 10-Formyltetrahydrofolate + 0.00309647 K+ + 0.00309647 Riboflavin + 0.0087173 dGTP + 0.00309647 Mg + 0.00309647 Spermidine + 0.241799 L-Isoleucine + 0.00309647 5-Methyltetrahydrofolate + 0.0087173 dCTP + 0.0233316 TTP + 0.00309647 Siroheme + 0.0250106 Bactoprenyl diphosphate + 0.00309647 Fe2+ + 0.00309647 fe3 + 0.00309647 ACP + 0.00309647 2-Demethylmenaquinone 8 + 0.0250106 core oligosaccharide lipid A + 0.00309647 Menaquinone 8 + 0.010648 phosphatidylethanolamine dioctadecanoyl + 0.010648 Phosphatidylglycerol dioctadecanoyl + 0.00309647 Ubiquinone-8 + 0.0250106 Peptidoglycan polymer (n subunits) + 0.010648 Diisoheptadecanoylphosphatidylethanolamine + 0.010648 Dianteisoheptadecanoylphosphatidylethanolamine + 0.010648 Diisoheptadecanoylphosphatidylglycerol + 0.010648 Dianteisoheptadecanoylphosphatidylglycerol + 0.010648 Stearoylcardiolipin (B. subtilis) + 0.010648 Isoheptadecanoylcardiolipin (B. subtilis) + 0.010648 Anteisoheptadecanoylcardiolipin (B. subtilis) + Protein biosynthesis + DNA replication + RNA transcription => 40 ADP + 39.9969 Phosphate + 0.484616 PPi + 40 H+ + 0.00309647 Dimethylbenzimidazole + 0.00309647 Cobinamide + Biomass + 0.00309647 apo-ACP + 0.0250106 Peptidoglycan polymer (n-1 subunits) in the cytosol. GramNegativeBiomass auto biomass, no gene assigned.
- Undecaprenyl-diphospho-N-acetylmuramoyl--N-acetylglucosamine-L-ala-D-glu-meso-2-6-diaminopimeloyl-D-ala-D-ala + Peptidoglycan polymer (n-1 subunits) => Bactoprenyl diphosphate + Peptidoglycan polymer (n subunits) in the cytosol. Peptidoglycan subunit synthesis, no gene assigned.
- Glycerol-3-phosphate + CDP-1,2-dianteisoheptadecanoylglycerol => CMP + Dianteisoheptadecanoylphosphatidylglycerophosphate in the cytosol. anteisoheptadecanoyl-CDPdiacylglycerol:sn-glycerol-3-phosphate 3-phosphatidyltransferase (EC 2.7.8.5), no gene assigned.
- H2O + Dianteisoheptadecanoylphosphatidylglycerophosphate => Phosphate + H+ + Dianteisoheptadecanoylphosphatidylglycerol in the cytosol. anteisoheptadecanoyl-Phosphatidylglycerophosphate phosphohydrolase (EC 3.1.3.27), no gene assigned.
- 2 Dianteisoheptadecanoylphosphatidylglycerol => Glycerol + Anteisoheptadecanoylcardiolipin (B. subtilis) in the cytosol. anteisoheptadecanoyl-cardiolipin synthase, no gene assigned.
- Glycerol-3-phosphate + fa12coa => CoA + 1-anteisoheptadecanoyl-sn-glycerol 3-phosphate in the cytosol. anteisoheptadecanoyl-glycerol-3-phosphate O-acyltransferase (EC 2.3.1.15), no gene assigned.
- CoA + 2 H+ + 12-methyl-tetra-decanoyl-ACP <=> fa4coa + ACP in the cytosol. 12-methyl-tetra-decanoyl-ACP:[acyl-carrier-protein] transferase (EC 2.3.1.0), encoded by BLBBGE_RS02645.
- fa4coa + 1-anteisopentadecanoyl-sn-glycerol 3-phosphate => CoA + H+ + 1,2-dianteisopentadecanoyl-sn-glycerol 3-phosphate in the cytosol. anteisopentadecanoyl-1-acylglycerol-3-phosphate O-acyltransferase (EC 2.3.1.51), encoded by BLBBGE_RS02510.
- CTP + 1,2-dianteisopentadecanoyl-sn-glycerol 3-phosphate <=> PPi + H+ + CDP-1,2-dianteisopentadecanoylglycerol in the cytosol. anteisopentadecanoyl-phosphatidate cytidylyltransferase (EC 2.7.7.41), encoded by BLBBGE_RS01095.
- L-Serine + CDP-1,2-dianteisopentadecanoylglycerol => CMP + 2 H+ + Dianteisopentadecanoylphosphatidylserine in the cytosol. anteisopentadecanoyl-CDPdiacylglycerol-serine O-phosphatidyltransferase (EC 2.7.8.8), encoded by BLBBGE_RS02615.
- 2 H+ + Dianteisopentadecanoylphosphatidylserine <=> CO2 + Dianteisopentadecanoylphosphatidylethanolamine in the cytosol. anteisopentadecanoyl-phosphatidylserine decarboxylase (EC 4.1.1.65), encoded by BLBBGE_RS01100.
- CoA + 2 H+ + 12-methyl-tridecanoyl-ACP <=> fa1coa + ACP in the cytosol. 12-methyl-tridecanoyl-ACP:[acyl-carrier-protein] transferase (EC 2.3.1.0), encoded by BLBBGE_RS02645.
- fa1coa + 1-isotetradecanoyl-sn-glycerol 3-phosphate => CoA + H+ + 1,2-diisotetradecanoyl-sn-glycerol 3-phosphate in the cytosol. isotetradecanoyl-1-acylglycerol-3-phosphate O-acyltransferase (EC 2.3.1.51), encoded by BLBBGE_RS02510.
- CTP + 1,2-diisotetradecanoyl-sn-glycerol 3-phosphate <=> PPi + H+ + CDP-1,2-diisotetradecanoylglycerol in the cytosol. isotetradecanoyl-phosphatidate cytidylyltransferase (EC 2.7.7.41), encoded by BLBBGE_RS01095.
- L-Serine + CDP-1,2-diisotetradecanoylglycerol => CMP + 2 H+ + Diisotetradecanoylphosphatidylserine in the cytosol. isotetradecanoyl-CDPdiacylglycerol-serine O-phosphatidyltransferase (EC 2.7.8.8), encoded by BLBBGE_RS02615.
- 2 H+ + Diisotetradecanoylphosphatidylserine <=> CO2 + Diisotetradecanoylphosphatidylethanolamine in the cytosol. isotetradecanoyl-phosphatidylserine decarboxylase (EC 4.1.1.65), encoded by BLBBGE_RS01100.
- CoA + 2 H+ + 15-methyl-hexa-decanoyl-ACP <=> fa11coa + ACP in the cytosol. 15-methyl-hexa-decanoyl-ACP:[acyl-carrier-protein] transferase (EC 2.3.1.0), encoded by BLBBGE_RS02645.
- fa11coa + 1-isoheptadecanoyl-sn-glycerol 3-phosphate => CoA + H+ + 1,2-diisoheptadecanoyl-sn-glycerol 3-phosphate in the cytosol. isoheptadecanoyl-1-acylglycerol-3-phosphate O-acyltransferase (EC 2.3.1.51), encoded by BLBBGE_RS02510.
- CTP + 1,2-diisoheptadecanoyl-sn-glycerol 3-phosphate <=> PPi + H+ + CDP-1,2-diisoheptadecanoylglycerol in the cytosol. isoheptadecanoyl-phosphatidate cytidylyltransferase (EC 2.7.7.41), encoded by BLBBGE_RS01095.
- L-Serine + CDP-1,2-diisoheptadecanoylglycerol => CMP + 2 H+ + Diisoheptadecanoylphosphatidylserine in the cytosol. isoheptadecanoyl-CDPdiacylglycerol-serine O-phosphatidyltransferase (EC 2.7.8.8), encoded by BLBBGE_RS02615.
- 2 H+ + Diisoheptadecanoylphosphatidylserine <=> CO2 + Diisoheptadecanoylphosphatidylethanolamine in the cytosol. isoheptadecanoyl-phosphatidylserine decarboxylase (EC 4.1.1.65), encoded by BLBBGE_RS01100.
- Glycerol-3-phosphate + CDP-1,2-diisoheptadecanoylglycerol => CMP + Diisoheptadecanoylphosphatidylglycerophosphate in the cytosol. isoheptadecanoyl-CDPdiacylglycerol:sn-glycerol-3-phosphate 3-phosphatidyltransferase (EC 2.7.8.5), no gene assigned.
- H2O + Diisoheptadecanoylphosphatidylglycerophosphate => Phosphate + H+ + Diisoheptadecanoylphosphatidylglycerol in the cytosol. isoheptadecanoyl-Phosphatidylglycerophosphate phosphohydrolase (EC 3.1.3.27), no gene assigned.
- 2 Diisoheptadecanoylphosphatidylglycerol => Glycerol + Isoheptadecanoylcardiolipin (B. subtilis) in the cytosol. isoheptadecanoyl-cardiolipin synthase, no gene assigned.
- Glycerol-3-phosphate + fa11coa => CoA + 1-isoheptadecanoyl-sn-glycerol 3-phosphate in the cytosol. isoheptadecanoyl-glycerol-3-phosphate O-acyltransferase (EC 2.3.1.15), no gene assigned.
- CoA + 2 H+ + 14-methyl-pentadecanoyl-ACP <=> fa6coa + ACP in the cytosol. 14-methyl-pentadecanoyl-ACP:[acyl-carrier-protein] transferase (EC 2.3.1.0), encoded by BLBBGE_RS02645.
- fa6coa + 1-isohexadecanoyl-sn-glycerol 3-phosphate => CoA + H+ + 1,2-diisohexadecanoyl-sn-glycerol 3-phosphate in the cytosol. isohexadecanoyl-1-acylglycerol-3-phosphate O-acyltransferase (EC 2.3.1.51), encoded by BLBBGE_RS02510.
- CTP + 1,2-diisohexadecanoyl-sn-glycerol 3-phosphate <=> PPi + H+ + CDP-1,2-diisohexadecanoylglycerol in the cytosol. isohexadecanoyl-phosphatidate cytidylyltransferase (EC 2.7.7.41), encoded by BLBBGE_RS01095.
- L-Serine + CDP-1,2-diisohexadecanoylglycerol => CMP + 2 H+ + Diisohexadecanoylphosphatidylserine in the cytosol. isohexadecanoyl-CDPdiacylglycerol-serine O-phosphatidyltransferase (EC 2.7.8.8), encoded by BLBBGE_RS02615.
- 2 H+ + Diisohexadecanoylphosphatidylserine <=> CO2 + Diisohexadecanoylphosphatidylethanolamine in the cytosol. isohexadecanoyl-phosphatidylserine decarboxylase (EC 4.1.1.65), encoded by BLBBGE_RS01100.
- Isovaleryl-CoA + ACP <=> CoA + H+ + isovaleryl-ACP in the cytosol. 3-methylbutanoyl-CoA:[acyl-carrier-protein] transferase (EC 2.3.1.0), encoded by BLBBGE_RS02645.
- Malonyl-acyl-carrierprotein- + isovaleryl-ACP => CO2 + ACP + 5-methyl-3-oxo-hexanoyl-ACP in the cytosol. 3-methylbutanoyl-ACP:malonyl-[acyl-carrier-protein] C-acyltransferase (decarboxylating) (EC 2.3.1.0), encoded by BLBBGE_RS00390 and BLBBGE_RS00550.
- NADPH + H+ + 5-methyl-3-oxo-hexanoyl-ACP <=> NADP + 5-methyl-3-hydroxy-hexanoyl-ACP in the cytosol. 5-methyl-3-oxo-hexanoyl-ACP:NADP+ oxidoreductase (EC 1.1.1.0), encoded by BLBBGE_RS00280.
- 5-methyl-3-hydroxy-hexanoyl-ACP => H2O + 5-methyl-trans-hex-2-enoyl-ACP in the cytosol. 5-methyl-3-hydroxy-hexanoyl-ACP hydro-lyase (EC 4.2.1.0), no gene assigned.
- NADH + H+ + 5-methyl-trans-hex-2-enoyl-ACP => NAD + 5-methyl-hexanoyl-ACP in the cytosol. 5-methyl-trans-hex-2-enoyl-ACP:NAD+ oxidoreductase (A-specific) (EC 1.3.1.0), encoded by BLBBGE_RS01700.
- Malonyl-acyl-carrierprotein- + 5-methyl-hexanoyl-ACP => CO2 + ACP + 7-methyl-3-oxo-octanoyl-ACP in the cytosol. 5-methyl-hexanoyl-ACP:malonyl-[acyl-carrier-protein] C-acyltransferase (decarboxylating) (EC 2.3.1.0), encoded by BLBBGE_RS00390 and BLBBGE_RS00550.
- NADPH + H+ + 7-methyl-3-oxo-octanoyl-ACP <=> NADP + 7-methyl-3-hydroxy-octanoyl-ACP in the cytosol. 7-methyl-3-oxo-octanoyl-ACP:NADP+ oxidoreductase (EC 1.1.1.0), encoded by BLBBGE_RS00280.
- 7-methyl-3-hydroxy-octanoyl-ACP => H2O + 7-methyl-trans-oct-2-enoyl-ACP in the cytosol. 7-methyl-3-hydroxy-octanoyl-ACP hydro-lyase (EC 4.2.1.0), no gene assigned.
- NADH + H+ + 7-methyl-trans-oct-2-enoyl-ACP => NAD + 7-methyl-octanoyl-ACP in the cytosol. 7-methyl-trans-oct-2-enoyl-ACP:NAD+ oxidoreductase (A-specific) (EC 1.3.1.0), encoded by BLBBGE_RS01700.
- Malonyl-acyl-carrierprotein- + 7-methyl-octanoyl-ACP => CO2 + ACP + 9-methyl-3-oxo-decanoyl-ACP in the cytosol. 7-methyl-octanoyl-ACP:malonyl-[acyl-carrier-protein] C-acyltransferase (decarboxylating) (EC 2.3.1.0), encoded by BLBBGE_RS00390 and BLBBGE_RS00550.
- NADPH + H+ + 9-methyl-3-oxo-decanoyl-ACP <=> NADP + 9-methyl-3-hydroxy-decanoyl-ACP in the cytosol. 9-methyl-3-oxo-decanoyl-ACP:NADP+ oxidoreductase (EC 1.1.1.0), encoded by BLBBGE_RS00280.
- 9-methyl-3-hydroxy-decanoyl-ACP => H2O + 9-methyl-trans-dec-2-enoyl-ACP in the cytosol. 9-methyl-3-hydroxy-decanoyl-ACP hydro-lyase (EC 4.2.1.0), no gene assigned.
- NADH + H+ + 9-methyl-trans-dec-2-enoyl-ACP => NAD + 9-methyl-decanoyl-ACP in the cytosol. 9-methyl-trans-dec-2-enoyl-ACP:NAD+ oxidoreductase (A-specific) (EC 1.3.1.0), encoded by BLBBGE_RS01700.
- Malonyl-acyl-carrierprotein- + 9-methyl-decanoyl-ACP => CO2 + ACP + 11-methyl-3-oxo-dodecanoyl-ACP in the cytosol. 9-methyl-decanoyl-ACP:malonyl-[acyl-carrier-protein] C-acyltransferase (decarboxylating) (EC 2.3.1.0), encoded by BLBBGE_RS00390 and BLBBGE_RS00550.
- NADPH + H+ + 11-methyl-3-oxo-dodecanoyl-ACP <=> NADP + 11-methyl-3-hydroxy-dodecanoyl-ACP in the cytosol. 11-methyl-3-oxo-dodecanoyl-ACP:NADP+ oxidoreductase (EC 1.1.1.0), encoded by BLBBGE_RS00280.
- 11-methyl-3-hydroxy-dodecanoyl-ACP => H2O + 11-methyl-trans-dodec-2-enoyl-ACP in the cytosol. 11-methyl-3-hydroxy-dodecanoyl-ACP hydro-lyase (EC 4.2.1.0), no gene assigned.
- NADH + H+ + 11-methyl-trans-dodec-2-enoyl-ACP => NAD + 11-methyl-dodecanoyl-ACP in the cytosol. 11-methyl-trans-dodec-2-enoyl-ACP:NAD+ oxidoreductase (A-specific) (EC 1.3.1.0), encoded by BLBBGE_RS01700.
- Malonyl-acyl-carrierprotein- + 11-methyl-dodecanoyl-ACP => CO2 + ACP + 13-methyl-3-oxo-tetra-decanoyl-ACP in the cytosol. 11-methyl-dodecanoyl-ACP:malonyl-[acyl-carrier-protein] C-acyltransferase (decarboxylating) (EC 2.3.1.0), encoded by BLBBGE_RS00390 and BLBBGE_RS00550.
- NADPH + H+ + 13-methyl-3-oxo-tetra-decanoyl-ACP <=> NADP + 13-methyl-3-hydroxy-tetra-decanoyl-ACP in the cytosol. 13-methyl-3-oxo-tetra-decanoyl-ACP:NADP+ oxidoreductase (EC 1.1.1.0), encoded by BLBBGE_RS00280.
- 13-methyl-3-hydroxy-tetra-decanoyl-ACP => H2O + 13-methyl-trans-tetra-dec-2-enoyl-ACP in the cytosol. 13-methyl-3-hydroxy-tetra-decanoyl-ACP hydro-lyase (EC 4.2.1.0), no gene assigned.
- NADH + H+ + 13-methyl-trans-tetra-dec-2-enoyl-ACP => NAD + 13-methyl-tetra-decanoyl-ACP in the cytosol. 13-methyl-trans-tetra-dec-2-enoyl-ACP:NAD+ oxidoreductase (A-specific) (EC 1.3.1.0), encoded by BLBBGE_RS01700.
- Malonyl-acyl-carrierprotein- + 13-methyl-tetra-decanoyl-ACP => CO2 + ACP + 15-methyl-3-oxo-hexa-decanoyl-ACP in the cytosol. 13-methyl-tetra-decanoyl-ACP:malonyl-[acyl-carrier-protein] C-acyltransferase (decarboxylating) (EC 2.3.1.0), encoded by BLBBGE_RS00390 and BLBBGE_RS00550.
- NADPH + H+ + 15-methyl-3-oxo-hexa-decanoyl-ACP <=> NADP + 15-methyl-3-hydroxy-hexa-decanoyl-ACP in the cytosol. 15-methyl-3-oxo-hexa-decanoyl-ACP:NADP+ oxidoreductase (EC 1.1.1.0), encoded by BLBBGE_RS00280.
- 15-methyl-3-hydroxy-hexa-decanoyl-ACP => H2O + 15-methyl-trans-hexa-dec-2-enoyl-ACP in the cytosol. 15-methyl-3-hydroxy-hexa-decanoyl-ACP hydro-lyase (EC 4.2.1.0), no gene assigned.
- NADH + H+ + 15-methyl-trans-hexa-dec-2-enoyl-ACP => NAD + 15-methyl-hexa-decanoyl-ACP in the cytosol. 15-methyl-trans-hexa-dec-2-enoyl-ACP:NAD+ oxidoreductase (A-specific) (EC 1.3.1.0), encoded by BLBBGE_RS01700.
- NADPH + H+ + 4-methyl-3-oxo-pentanoyl-ACP <=> NADP + 4-methyl-3-hydroxy-pentanoyl-ACP in the cytosol. 4-methyl-3-oxo-pentanoyl-ACP:NADP+ oxidoreductase (EC 1.1.1.0), encoded by BLBBGE_RS00280.
- NADPH + H+ + 4-methyl-3-oxo-hexanoyl-ACP <=> NADP + 4-methyl-3-hydroxy-hexanoyl-ACP in the cytosol. 4-methyl-3-oxo-hexanoyl-ACP:NADP+ oxidoreductase (EC 1.1.1.0), encoded by BLBBGE_RS00280.
- 4-methyl-3-hydroxy-hexanoyl-ACP => H2O + 4-methyl-trans-hex-2-enoyl-ACP in the cytosol. 4-methyl-3-hydroxy-hexanoyl-ACP hydro-lyase (EC 4.2.1.0), no gene assigned.
- NADH + H+ + 4-methyl-trans-hex-2-enoyl-ACP => NAD + 4-methyl-hexanoyl-ACP in the cytosol. 4-methyl-trans-hex-2-enoyl-ACP:NAD+ oxidoreductase (A-specific) (EC 1.3.1.0), encoded by BLBBGE_RS01700.
- Malonyl-acyl-carrierprotein- + 4-methyl-hexanoyl-ACP => CO2 + ACP + 6-methyl-3-oxo-octanoyl-ACP in the cytosol. 4-methyl-hexanoyl-ACP:malonyl-[acyl-carrier-protein] C-acyltransferase (decarboxylating) (EC 2.3.1.0), encoded by BLBBGE_RS00390 and BLBBGE_RS00550.
- NADPH + H+ + 6-methyl-3-oxo-octanoyl-ACP <=> NADP + 6-methyl-3-hydroxy-octanoyl-ACP in the cytosol. 6-methyl-3-oxo-octanoyl-ACP:NADP+ oxidoreductase (EC 1.1.1.0), encoded by BLBBGE_RS00280.
- 6-methyl-3-hydroxy-octanoyl-ACP => H2O + 6-methyl-trans-oct-2-enoyl-ACP in the cytosol. 6-methyl-3-hydroxy-octanoyl-ACP hydro-lyase (EC 4.2.1.0), no gene assigned.
- NADH + H+ + 6-methyl-trans-oct-2-enoyl-ACP => NAD + 6-methyl-octanoyl-ACP in the cytosol. 6-methyl-trans-oct-2-enoyl-ACP:NAD+ oxidoreductase (A-specific) (EC 1.3.1.0), encoded by BLBBGE_RS01700.
- Malonyl-acyl-carrierprotein- + 6-methyl-octanoyl-ACP => CO2 + ACP + 8-methyl-3-oxo-decanoyl-ACP in the cytosol. 6-methyl-octanoyl-ACP:malonyl-[acyl-carrier-protein] C-acyltransferase (decarboxylating) (EC 2.3.1.0), encoded by BLBBGE_RS00390 and BLBBGE_RS00550.
- NADPH + H+ + 8-methyl-3-oxo-decanoyl-ACP <=> NADP + 8-methyl-3-hydroxy-decanoyl-ACP in the cytosol. 8-methyl-3-oxo-decanoyl-ACP:NADP+ oxidoreductase (EC 1.1.1.0), encoded by BLBBGE_RS00280.
- 8-methyl-3-hydroxy-decanoyl-ACP => H2O + 8-methyl-trans-dec-2-enoyl-ACP in the cytosol. 8-methyl-3-hydroxy-decanoyl-ACP hydro-lyase (EC 4.2.1.0), no gene assigned.
- NADH + H+ + 8-methyl-trans-dec-2-enoyl-ACP => NAD + 8-methyl-decanoyl-ACP in the cytosol. 8-methyl-trans-dec-2-enoyl-ACP:NAD+ oxidoreductase (A-specific) (EC 1.3.1.0), encoded by BLBBGE_RS01700.
- Malonyl-acyl-carrierprotein- + 8-methyl-decanoyl-ACP => CO2 + ACP + 10-methyl-3-oxo-dodecanoyl-ACP in the cytosol. 8-methyl-decanoyl-ACP:malonyl-[acyl-carrier-protein] C-acyltransferase (decarboxylating) (EC 2.3.1.0), encoded by BLBBGE_RS00390 and BLBBGE_RS00550.
- NADPH + H+ + 10-methyl-3-oxo-dodecanoyl-ACP <=> NADP + 10-methyl-3-hydroxy-dodecanoyl-ACP in the cytosol. 10-methyl-3-oxo-dodecanoyl-ACP:NADP+ oxidoreductase (EC 1.1.1.0), encoded by BLBBGE_RS00280.
- 10-methyl-3-hydroxy-dodecanoyl-ACP => H2O + 10-methyl-trans-dodec-2-enoyl-ACP in the cytosol. 10-methyl-3-hydroxy-dodecanoyl-ACP hydro-lyase (EC 4.2.1.0), no gene assigned.
- NADH + H+ + 10-methyl-trans-dodec-2-enoyl-ACP => NAD + 10-methyl-dodecanoyl-ACP in the cytosol. 10-methyl-trans-dodec-2-enoyl-ACP:NAD+ oxidoreductase (A-specific) (EC 1.3.1.0), encoded by BLBBGE_RS01700.
- Malonyl-acyl-carrierprotein- + 10-methyl-dodecanoyl-ACP => CO2 + ACP + 12-methyl-3-oxo-tetra-decanoyl-ACP in the cytosol. 10-methyl-dodecanoyl-ACP:malonyl-[acyl-carrier-protein] C-acyltransferase (decarboxylating) (EC 2.3.1.0), encoded by BLBBGE_RS00390 and BLBBGE_RS00550.
- NADPH + H+ + 12-methyl-3-oxo-tetra-decanoyl-ACP <=> NADP + 12-methyl-3-hydroxy-tetra-decanoyl-ACP in the cytosol. 12-methyl-3-oxo-tetra-decanoyl-ACP:NADP+ oxidoreductase (EC 1.1.1.0), encoded by BLBBGE_RS00280.
- 12-methyl-3-hydroxy-tetra-decanoyl-ACP => H2O + 12-methyl-trans-tetra-dec-2-enoyl-ACP in the cytosol. 12-methyl-3-hydroxy-tetra-decanoyl-ACP hydro-lyase (EC 4.2.1.0), no gene assigned.
- NADH + H+ + 12-methyl-trans-tetra-dec-2-enoyl-ACP => NAD + 12-methyl-tetra-decanoyl-ACP in the cytosol. 12-methyl-trans-tetra-dec-2-enoyl-ACP:NAD+ oxidoreductase (A-specific) (EC 1.3.1.0), encoded by BLBBGE_RS01700.
- Malonyl-acyl-carrierprotein- + 12-methyl-tetra-decanoyl-ACP => CO2 + ACP + 14-methyl-3-oxo-hexa-decanoyl-ACP in the cytosol. 12-methyl-tetra-decanoyl-ACP:malonyl-[acyl-carrier-protein] C-acyltransferase (decarboxylating) (EC 2.3.1.0), encoded by BLBBGE_RS00390 and BLBBGE_RS00550.
- NADPH + H+ + 14-methyl-3-oxo-hexa-decanoyl-ACP <=> NADP + 14-methyl-3-hydroxy-hexa-decanoyl-ACP in the cytosol. 14-methyl-3-oxo-hexa-decanoyl-ACP:NADP+ oxidoreductase (EC 1.1.1.0), encoded by BLBBGE_RS00280.
- 14-methyl-3-hydroxy-hexa-decanoyl-ACP => H2O + 14-methyl-trans-hexa-dec-2-enoyl-ACP in the cytosol. 14-methyl-3-hydroxy-hexa-decanoyl-ACP hydro-lyase (EC 4.2.1.0), no gene assigned.
- NADH + H+ + 14-methyl-trans-hexa-dec-2-enoyl-ACP => NAD + 14-methyl-hexa-decanoyl-ACP in the cytosol. 14-methyl-trans-hexa-dec-2-enoyl-ACP:NAD+ oxidoreductase (A-specific) (EC 1.3.1.0), encoded by BLBBGE_RS01700.
- => DNA replication in the cytosol. DNA replication, encoded by BLBBGE_RS02435 and BLBBGE_RS01635 and BLBBGE_RS02905 and BLBBGE_RS00235 and BLBBGE_RS01785 and BLBBGE_RS01480 and BLBBGE_RS01710 and BLBBGE_RS01530 and BLBBGE_RS00685.
- H2O + gly-asp-L <=> Glycine + L-Aspartate in the cytosol. aminopeptidase (EC 3.4.13.18), encoded by BLBBGE_RS01135.
- H2O + Gly-Phe <=> Glycine + L-Phenylalanine in the cytosol. Gly-Phe aminopeptidase (EC 3.4.11.2), encoded by BLBBGE_RS01135.
- H2O + L-alanylglycine <=> Glycine + L-Alanine in the cytosol. aminopeptidase (EC 3.4.13.18), encoded by BLBBGE_RS01135.
- H2O + Gly-Tyr <=> Glycine + L-Tyrosine in the cytosol. Gly-Try aminopeptidase (EC 3.4.11.2), encoded by BLBBGE_RS01135.
- H2O + Gly-Gln <=> Glycine + L-Glutamine in the cytosol. aminopeptidase (EC 3.4.13.18), encoded by BLBBGE_RS01135.
- H2O + Gly-Cys <=> Glycine + L-Cysteine in the cytosol. Gly-Cys aminopeptidase (EC 3.4.11.2), encoded by BLBBGE_RS01135.
- H2O + gly-glu-L <=> L-Glutamate + Glycine in the cytosol. methionyl aminopeptidase, encoded by BLBBGE_RS01135.
- ATP + L-Glutamate + 10-Formyltetrahydrofolate => ADP + Phosphate + H+ + 10-Formyl-THF-L-glutamate in the cytosol. 10-Formyltetrahydrofolate:L-glutamate ligase (ADP-forming) (EC 6.3.2.12, 6.3.2.17), encoded by BLBBGE_RS00900.
- H2O + ala-L-glu-L <=> L-Glutamate + L-Alanine in the cytosol. methionyl aminopeptidase, encoded by BLBBGE_RS01135.
- 2-Oxoglutarate + 4-Hydroxy-L-glutamate <=> L-Glutamate + 4-Hydroxy-2-oxoglutarate in the cytosol. 4-Hydroxy-L-glutamate:2-oxoglutarate aminotransferase (EC 2.6.1.23), encoded by BLBBGE_RS01680 and BLBBGE_RS01745.
- H2O + ala-L-Thr-L <=> L-Alanine + L-Threonine in the cytosol. methionyl aminopeptidase, encoded by BLBBGE_RS01135.
- H2O + Ala-Gln <=> L-Alanine + L-Glutamine in the cytosol. aminopeptidase (EC 3.4.13.18), encoded by BLBBGE_RS01135.
- H2O + ala-L-asp-L <=> L-Alanine + L-Aspartate in the cytosol. aminopeptidase (EC 3.4.13.18), encoded by BLBBGE_RS01135.
- H2O + Ala-His <=> L-Alanine + L-Histidine in the cytosol. aminopeptidase (EC 3.4.13.18), encoded by BLBBGE_RS01135.
- H2O + H+ + met-L-ala-L <=> L-Alanine + L-Methionine in the cytosol. methionyl aminopeptidase, encoded by BLBBGE_RS01135.
- H2O + Gly-Met <=> Glycine + L-Methionine in the cytosol. aminopeptidase (EC 3.4.13.18), encoded by BLBBGE_RS01135.
- H2O + Gly-Leu <=> Glycine + L-Leucine in the cytosol. Gly-Leu aminopeptidase (EC 3.4.11.2), encoded by BLBBGE_RS01135.
- H2O + gly-asn-L <=> Glycine + L-Asparagine in the cytosol. methionyl aminopeptidase, encoded by BLBBGE_RS01135.
- L-Glutamine + Chorismate => Pyruvate + L-Glutamate + H+ + ABEE in the cytosol. para-aminobenzoate synthetase component II, no gene assigned.
- TPP + ALCTT <=> Pyruvate + 2-Hydroxyethyl-ThPP in the cytosol. 2-Acetolactate pyruvate-lyase (carboxylating) (EC 2.2.1.6), encoded by BLBBGE_RS02730 and BLBBGE_RS02735.
- 2-Oxobutyrate + 2-Hydroxyethyl-ThPP <=> TPP + 2-Aceto-2-hydroxybutanoate in the cytosol. (S)-2-Aceto-2-hydroxybutanoate pyruvate-lyase (carboxylating) (EC 2.2.1.6), encoded by BLBBGE_RS02730 and BLBBGE_RS02735.
- NAD + TTP <=> NADP + H+ + dTDP in the cytosol. NAD kinase (dTTP) (EC 2.7.1.23), encoded by BLBBGE_RS00425.
- H2O + gly-pro-L => Glycine + L-Proline in the cytosol. methionyl aminopeptidase, encoded by BLBBGE_RS01135.
- ATP + H2CO3 + AIR => ADP + Phosphate + H+ + 5'-Phosphoribosyl-4-carboxy-5-aminoimidazole in the cytosol. NCAIR synthetase and NCAIR mutase, encoded by BLBBGE_RS02400.
- NADH + H+ + 14-methyl-trans-pentadec-2-enoyl-ACP => NAD + 14-methyl-pentadecanoyl-ACP in the cytosol. 14-methyl-trans-pentadec-2-enoyl-ACP:NAD+ oxidoreductase (A-specific) (EC 1.3.1.0), encoded by BLBBGE_RS01700.
- Acetyl-CoA + Carboxybiotin-carboxyl-carrier protein => Malonyl-CoA + Holo-[carboxylase] in the cytosol. Acetyl-CoA:carbon-dioxide ligase (ADP-forming) (EC 6.4.1.2), encoded by BLBBGE_RS02360.
- NADH + H+ + 10-methyl-trans-undec-2-enoyl-ACP => NAD + 10-methyl-undecanoyl-ACP in the cytosol. 10-methyl-trans-undec-2-enoyl-ACP:NAD+ oxidoreductase (A-specific) (EC 1.3.1.0), encoded by BLBBGE_RS01700.
- Malonyl-acyl-carrierprotein- + 10-methyl-undecanoyl-ACP => CO2 + ACP + 12-methyl-3-oxo-tridecanoyl-ACP in the cytosol. 10-methyl-undecanoyl-ACP:malonyl-[acyl-carrier-protein] C-acyltransferase (decarboxylating) (EC 2.3.1.0), encoded by BLBBGE_RS00390 and BLBBGE_RS00550.
- NADPH + H+ + 12-methyl-3-oxo-tridecanoyl-ACP <=> NADP + 12-methyl-3-hydroxy-tridecanoyl-ACP in the cytosol. 12-methyl-3-oxo-tridecanoyl-ACP:NADP+ oxidoreductase (EC 1.1.1.0), encoded by BLBBGE_RS00280.
- NADH + H+ + 6-methyl-trans-hept-2-enoyl-ACP => NAD + 6-methyl-heptanoyl-ACP in the cytosol. 6-methyl-trans-hept-2-enoyl-ACP:NAD+ oxidoreductase (A-specific) (EC 1.3.1.0), encoded by BLBBGE_RS01700.
- Malonyl-acyl-carrierprotein- + 6-methyl-heptanoyl-ACP => CO2 + ACP + 8-methyl-3-oxo-nonanoyl-ACP in the cytosol. 6-methyl-heptanoyl-ACP:malonyl-[acyl-carrier-protein] C-acyltransferase (decarboxylating) (EC 2.3.1.0), encoded by BLBBGE_RS00390 and BLBBGE_RS00550.
- NADPH + H+ + 8-methyl-3-oxo-nonanoyl-ACP <=> NADP + 8-methyl-3-hydroxy-nonanoyl-ACP in the cytosol. 8-methyl-3-oxo-nonanoyl-ACP:NADP+ oxidoreductase (EC 1.1.1.0), encoded by BLBBGE_RS00280.
- H+ + dATP + GMP <=> GDP + dADP in the cytosol. guanylate kinase (GMP:dATP), encoded by BLBBGE_RS01460.
- => RNA transcription in the cytosol. RNA transcription, encoded by BLBBGE_RS00890 and BLBBGE_RS00525 and BLBBGE_RS02320 and BLBBGE_RS01285 and BLBBGE_RS00885 and BLBBGE_RS00065 and BLBBGE_RS00395 and BLBBGE_RS01795.
- O2 + 4 H+ + 4 Cytochrome c2+ <=> 2 H2O + 4 Cytochrome c3+ in the cytosol. Ferrocytochrome-c:oxygen oxidoreductase (EC 1.7.2.1, 1.9.3.1), encoded by BLBBGE_RS02040 or BLBBGE_RS02050 or BLBBGE_RS02050.
- H2O + Ala-Leu => L-Alanine + L-Leucine in the cytosol. aminopeptidase (EC 3.4.13.18), encoded by BLBBGE_RS01135.
- => Protein biosynthesis in the cytosol. Protein biosynthesis, encoded by BLBBGE_RS02540 and BLBBGE_RS01235 and BLBBGE_RS00810 and BLBBGE_RS00535 and BLBBGE_RS01220 and BLBBGE_RS00175 and BLBBGE_RS01120 and BLBBGE_RS01205 and BLBBGE_RS01280 and BLBBGE_RS01225 and BLBBGE_RS01615 and BLBBGE_RS00875 and BLBBGE_RS00870 and BLBBGE_RS01265 and BLBBGE_RS01140 and BLBBGE_RS02255 and BLBBGE_RS00605 and BLBBGE_RS02015 and BLBBGE_RS01830 and BLBBGE_RS02225 and BLBBGE_RS01660 and BLBBGE_RS01230 and BLBBGE_RS00255 and BLBBGE_RS02595 and BLBBGE_RS01155 and BLBBGE_RS01730 and BLBBGE_RS01875 and BLBBGE_RS00130 and BLBBGE_RS00055 and BLBBGE_RS01275 and BLBBGE_RS00585 and BLBBGE_RS01770 and BLBBGE_RS01170 and BLBBGE_RS02800 and BLBBGE_RS00555 and BLBBGE_RS00700 and BLBBGE_RS01290 and BLBBGE_RS01165 and BLBBGE_RS01245 and BLBBGE_RS01185 and BLBBGE_RS01250 and BLBBGE_RS01175 and BLBBGE_RS00785 and BLBBGE_RS01650 and BLBBGE_RS01195 and BLBBGE_RS02195 and BLBBGE_RS01210 and BLBBGE_RS02295 and BLBBGE_RS01145 and BLBBGE_RS02290 and BLBBGE_RS01270 and BLBBGE_RS00880 and BLBBGE_RS02590 and BLBBGE_RS02760 and BLBBGE_RS01115 and BLBBGE_RS01160 and BLBBGE_RS01665 and BLBBGE_RS01180 and BLBBGE_RS01190 and BLBBGE_RS02945 and BLBBGE_RS01655 and BLBBGE_RS01215 and BLBBGE_RS01240 and BLBBGE_RS02280 and BLBBGE_RS01110.
- ALCTT <=> 2-Oxo-3-hydroxyisovalerate in the cytosol. 2-Acetolactate methylmutase (EC 5.4.99.3), encoded by BLBBGE_RS02725.
- hexadecanoyl-acp + Malonyl-acyl-carrierprotein- => CO2 + ACP + 3-Oxooctodecanoyl-ACP in the cytosol. 3-Oxooctodecanoyl-ACP:malonyl-[acyl-carrier-protein] C-acyltransferase (decarboxylating) (EC 2.3.1.0), encoded by BLBBGE_RS00390 and BLBBGE_RS00550.
- NADPH + H+ + 3-Oxooctodecanoyl-ACP <=> NADP + 3-Hydroxyoctodecanoyl-ACP in the cytosol. 3-Hydroxyoctodecanoyl-ACP:NADP+ oxidoreductase (EC 1.1.1.0), encoded by BLBBGE_RS00280.
- H2O + 5-Hydroxyisourate => CO2 + H+ + (R)-Allantoin in the cytosol. rxn04132, no gene assigned.
- NADH + H+ + 4-methyl-trans-pent-2-enoyl-ACP => NAD + 4-methyl-pentanoyl-ACP in the cytosol. 4-methyl-trans-pent-2-enoyl-ACP:NAD+ oxidoreductase (A-specific) (EC 1.3.1.0), encoded by BLBBGE_RS01700.
- Malonyl-acyl-carrierprotein- + 4-methyl-pentanoyl-ACP => CO2 + ACP + 6-methyl-3-oxo-heptanoyl-ACP in the cytosol. 4-methyl-pentanoyl-ACP:malonyl-[acyl-carrier-protein] C-acyltransferase (decarboxylating) (EC 2.3.1.0), encoded by BLBBGE_RS00390 and BLBBGE_RS00550.
- NADPH + H+ + 6-methyl-3-oxo-heptanoyl-ACP <=> NADP + 6-methyl-3-hydroxy-heptanoyl-ACP in the cytosol. 6-methyl-3-oxo-heptanoyl-ACP:NADP+ oxidoreductase (EC 1.1.1.0), encoded by BLBBGE_RS00280.
- NADH + H+ + 12-methyl-trans-tridec-2-enoyl-ACP => NAD + 12-methyl-tridecanoyl-ACP in the cytosol. 12-methyl-trans-tridec-2-enoyl-ACP:NAD+ oxidoreductase (A-specific) (EC 1.3.1.0), encoded by BLBBGE_RS01700.
- Malonyl-acyl-carrierprotein- + 12-methyl-tridecanoyl-ACP => CO2 + ACP + 14-methyl-3-oxo-pentadecanoyl-ACP in the cytosol. 12-methyl-tridecanoyl-ACP:malonyl-[acyl-carrier-protein] C-acyltransferase (decarboxylating) (EC 2.3.1.0), encoded by BLBBGE_RS00390 and BLBBGE_RS00550.
- NADPH + H+ + 14-methyl-3-oxo-pentadecanoyl-ACP <=> NADP + 14-methyl-3-hydroxy-pentadecanoyl-ACP in the cytosol. 14-methyl-3-oxo-pentadecanoyl-ACP:NADP+ oxidoreductase (EC 1.1.1.0), encoded by BLBBGE_RS00280.
- NAD + Dihydrolipoamide <=> NADH + H+ + Lipoamide in the cytosol. Dihydrolipoamide:NAD+ oxidoreductase (EC 1.8.1.4), encoded by BLBBGE_RS01050 or BLBBGE_RS01050 or BLBBGE_RS00730.
- NADH + H+ + 8-methyl-trans-non-2-enoyl-ACP => NAD + 8-methyl-nonanoyl-ACP in the cytosol. 8-methyl-trans-non-2-enoyl-ACP:NAD+ oxidoreductase (A-specific) (EC 1.3.1.0), encoded by BLBBGE_RS01700.
- Malonyl-acyl-carrierprotein- + 8-methyl-nonanoyl-ACP => CO2 + ACP + 10-methyl-3-oxo-undecanoyl-ACP in the cytosol. 8-methyl-nonanoyl-ACP:malonyl-[acyl-carrier-protein] C-acyltransferase (decarboxylating) (EC 2.3.1.0), encoded by BLBBGE_RS00390 and BLBBGE_RS00550.
- NADPH + H+ + 10-methyl-3-oxo-undecanoyl-ACP <=> NADP + 10-methyl-3-hydroxy-undecanoyl-ACP in the cytosol. 10-methyl-3-oxo-undecanoyl-ACP:NADP+ oxidoreductase (EC 1.1.1.0), encoded by BLBBGE_RS00280.
- H2O + 5-Hydroxyisourate => CO2 + H+ + Allantoin in the cytosol. rxn04133, no gene assigned.
- H2O2 + trdrd => 2 H2O + trdox in the cytosol. hydrogen peroxide reductase (thioredoxin) (EC 1.11.1.-), encoded by BLBBGE_RS01575.
- NADH + H+ + trans-Octodec-2-enoyl-ACP => NAD + Octodecanoyl-ACP in the cytosol. trans-Octodec-2-enoyl-ACP:NAD+ oxidoreductase (A-specific) (EC 1.3.1.0), encoded by BLBBGE_RS01700.
- Palmitoyl-CoA + 1-hexadecanoyl-sn-glycerol 3-phosphate => CoA + 1,2-dihexadecanoyl-sn-glycerol 3-phosphate in the cytosol. palmitoyl-1-acylglycerol-3-phosphate O-acyltransferase (EC 2.3.1.51), encoded by BLBBGE_RS02510.
- O2 + 2 2-Octaprenylphenol => 2 2-Octaprenyl-6-hydroxyphenol in the cytosol. 2-octaprenylphenol hydroxylase, no gene assigned.
- H2O + Adenosine 3-5-bisphosphate => Phosphate + AMP in the cytosol. Adenosine 3',5'-bisphosphate 3'-phosphohydrolase (EC 3.1.3.7), no gene assigned.
- NAD + 4-Hydroxy-benzylalcohol => NADH + H+ + p-Hydroxybenzaldehyde in the cytosol. 4-hydroxy-benzyl-alcohol dehydrogenase, no gene assigned.
- Isopentenyldiphosphate + all-trans-Heptaprenyl diphosphate => PPi + H+ + Farnesylfarnesylgeraniol in the cytosol. rxn12008 (EC 2.5.1.-), no gene assigned.
- O2 + 2-Octaprenyl-6-methoxyphenol => H2O + 2-Octaprenyl-6-methoxy-1,4-benzoquinone in the cytosol. 2-octaprenyl-6-methoxyphenol hydroxylase, no gene assigned.
- 2 O2 + 2 H+ + CoproporphyrinogenIII => 2 CO2 + 2 H2O2 + ProtoporphyrinogenIX in the cytosol. coproporphyrinogen oxidase, no gene assigned.
- 2 Phosphatidylglycerol dioctadecanoyl => Glycerol + Stearoylcardiolipin (B. subtilis) in the cytosol. stearoyl-cardiolipin synthase, no gene assigned.
- D-glucose-6-phosphate => D-fructose-6-phosphate in the cytosol. D-glucose-6-phosphate aldose-ketose-isomerase (EC 5.3.1.9), no gene assigned.
- PPi + D-fructose-6-phosphate => Phosphate + H+ + D-fructose-1,6-bisphosphate in the cytosol. diphosphate:D-fructose-6-phosphate 1-phosphotransferase (EC 2.7.1.90), no gene assigned.
- NADH + NH3 + H+ + Hydroxypyruvate => H2O + NAD + L-Serine in the cytosol. L-serine:NAD+ oxidoreductase (deaminating) (EC 1.4.1.7), no gene assigned.
- NADH + L-Serine + H+ + Tetrahydropteroyltri-L-glutamate => H2O + NAD + Glycine + 5-Methyltetrahydropteroyltri-L-glutamate in the cytosol. 5-methyltetrahydropteroyltri-l-glutamate synthesis, no gene assigned.
- S-Adenosyl-homocysteine + H+ + 5-Methyltetrahydropteroyltri-L-glutamate <=> S-Adenosyl-L-methionine + Tetrahydropteroyltri-L-glutamate in the cytosol. Methyltransferase (EC 2.1.1.-), encoded by BLBBGE_RS00565.
- S-Adenosyl-L-methionine + Putrescine => CO2 + 5-Methylthioadenosine + Spermidine in the cytosol. Spermidine synthase, no gene assigned.
- H+ + 5-Methylthioadenosine + L-Homoserine => H2O + S-Adenosyl-L-methionine in the cytosol. S-Adenosyl-L-methionine hydrolase (EC 3.3.1.2), no gene assigned.

Genes: BLBBGE_RS01700, BLBBGE_RS00085, BLBBGE_RS02645, BLBBGE_RS02435, BLBBGE_RS01635, BLBBGE_RS02905, BLBBGE_RS00235, BLBBGE_RS01785, BLBBGE_RS01480, BLBBGE_RS01710, BLBBGE_RS01530, BLBBGE_RS00685, BLBBGE_RS00390, BLBBGE_RS00550, BLBBGE_RS02615, BLBBGE_RS01135, BLBBGE_RS00900, BLBBGE_RS01095, BLBBGE_RS00565, BLBBGE_RS02510, BLBBGE_RS00280, BLBBGE_RS00425, BLBBGE_RS02400, BLBBGE_RS02360, BLBBGE_RS01460, BLBBGE_RS01100, BLBBGE_RS00890, BLBBGE_RS00525, BLBBGE_RS02320, BLBBGE_RS01285, BLBBGE_RS00885, BLBBGE_RS00065, BLBBGE_RS00395, BLBBGE_RS01795, BLBBGE_RS02040, BLBBGE_RS02050, BLBBGE_RS02540, BLBBGE_RS01235, BLBBGE_RS00810, BLBBGE_RS00535, BLBBGE_RS01220, BLBBGE_RS00175, BLBBGE_RS01120, BLBBGE_RS01205, BLBBGE_RS01280, BLBBGE_RS01225, BLBBGE_RS01615, BLBBGE_RS00875, BLBBGE_RS00870, BLBBGE_RS01265, BLBBGE_RS01140, BLBBGE_RS02255, BLBBGE_RS00605, BLBBGE_RS02015, BLBBGE_RS01830, BLBBGE_RS02225, BLBBGE_RS01660, BLBBGE_RS01230, BLBBGE_RS00255, BLBBGE_RS02595, BLBBGE_RS01155, BLBBGE_RS01730, BLBBGE_RS01875, BLBBGE_RS00130, BLBBGE_RS00055, BLBBGE_RS01275, BLBBGE_RS00585, BLBBGE_RS01770, BLBBGE_RS01170, BLBBGE_RS02800, BLBBGE_RS00555, BLBBGE_RS00700, BLBBGE_RS01290, BLBBGE_RS01165, BLBBGE_RS01245, BLBBGE_RS01185, BLBBGE_RS01250, BLBBGE_RS01175, BLBBGE_RS00785, BLBBGE_RS01650, BLBBGE_RS01195, BLBBGE_RS02195, BLBBGE_RS01210, BLBBGE_RS02295, BLBBGE_RS01145, BLBBGE_RS02290, BLBBGE_RS01270, BLBBGE_RS00880, BLBBGE_RS02590, BLBBGE_RS02760, BLBBGE_RS01115, BLBBGE_RS01160, BLBBGE_RS01665, BLBBGE_RS01180, BLBBGE_RS01190, BLBBGE_RS02945, BLBBGE_RS01655, BLBBGE_RS01215, BLBBGE_RS01240, BLBBGE_RS02280, BLBBGE_RS01110, BLBBGE_RS01680, BLBBGE_RS01745, BLBBGE_RS02725, BLBBGE_RS01050, BLBBGE_RS00730, BLBBGE_RS02730, BLBBGE_RS02735, BLBBGE_RS01575